One subsystem of EMBL GEMs Streptococcus dysgalactiae subsp equisimilis AC 2713, a genome-scale metabolic model of Streptococcus dysgalactiae subsp equisimilis AC 2713: 3 reactions and 2 genes.
The model file names no subsystems; reactions are grouped by the subsystem or pathway that their identifiers have in BiGG, VMH, KEGG or MetaCyc, so a group may be only a fragment of its pathway.

reaction | equation | compartment | EC | gene rule | PMID
Allantoin transport in via proton symport | Allantoin [extracellular space] + H+ [extracellular space] <-> Allantoin [cytosol] + H+ [cytosol] | several | - | - | -
Deoxyadenosine kinase | ATP + Deoxyadenosine -> ADP + DAMP + H+ | cytosol | 2.7.1.76 | WP_003053950.1 | -
Nucleoside diphosphate kinase  ATPIDP | ATP + IDP -> ADP + ITP | cytosol | 2.7.4.6 | ndk [WP_003060137_1] | -

Subsystem: Purine metabolism